Phosphatidylethanolamine Biosynthesis PE(20:5(5Z,8Z,11Z,14Z,17Z)/18:4(6Z,9Z,12Z,15Z)) (PW152386)

Organism: Bos taurus
Category: Metabolic
Propagated by homology from PW016489

Summary:
Phosphatidylethanolamines (PE) are a class of phospholipids that incorporate a phosphoric acid headgroup into a diacylglycerol backbone. They are the second most abundant phospholipid in eukaryotic cell membranes, and contrary to phosphatidylcholine, it is concentrated with phosphatidylserine in the cell membrane's inner leaflet. In Homo sapiens, there exist two phosphatidylethanolamine biosynthesis pathways. In the visualization, all enzymes that are dark green in colour are membrane-localized. The first pathway synthesizes phosphatidylethanolamine from ethanolamine via the Kennedy pathway. First, the cytosol-localized enzyme choline/ethanolamine kinase catalyzes the conversion of choline into phosphocholine. Second, choline-phosphate cytidylyltransferase, localized to the endoplasmic reticulum membrane, catalyzes the conversion of phosphocholine to CDP-choline. Last, choline/ethanolaminephosphotransferase catalyzes phosphatidylcholine biosynthesis from CDP-choline. It requires either magnesium or manganese ions as cofactors. Phosphatidylethanolamine is also synthesized from phosphatidylserine at the mitochondrial inner membrane by phosphatidylserine decarboxylase. Phosphatidylserine, itself, is synthesized using a base-exchange reaction with phosphatidylcholine. This reaction is catalyzed by phosphatidylserine synthase which is located in the endoplasmic reticulum membrane.

Reactions among these elements:
1. Ethanolamine + Adenosine triphosphate => O-Phosphoethanolamine + Adenosine diphosphate + Hydrogen Ion; catalysed by Choline/ethanolamine kinase
2. Cytidine triphosphate + O-Phosphoethanolamine => Pyrophosphate + CDP-ethanolamine; catalysed by Ethanolamine-phosphate cytidylyltransferase (PCYT2)
3. CDP-ethanolamine + DG(20:5(5Z,8Z,11Z,14Z,17Z)/18:4(6Z,9Z,12Z,15Z)/0:0) => Cytidine monophosphate + PE(20:5(5Z,8Z,11Z,14Z,17Z)/18:4(6Z,9Z,12Z,15Z)); catalysed by Choline/ethanolaminephosphotransferase
4. PC(20:5(5Z,8Z,11Z,14Z,17Z)/18:4(6Z,9Z,12Z,15Z)) + L-Serine => Choline + PS(20:5(5Z,8Z,11Z,14Z,17Z)/18:4(6Z,9Z,12Z,15Z)); catalysed by Phosphatidylserine synthase
5. PS(20:5(5Z,8Z,11Z,14Z,17Z)/18:4(6Z,9Z,12Z,15Z)) => PE(20:5(5Z,8Z,11Z,14Z,17Z)/18:4(6Z,9Z,12Z,15Z)) + Carbon dioxide; catalysed by Phosphatidylserine decarboxylase

Proteins:
Ethanolamine-phosphate cytidylyltransferase (PCYT2, Q5EA75)

Metabolites:
Adenosine diphosphate; Adenosine triphosphate; Carbon dioxide; CDP-ethanolamine; Choline; Cytidine monophosphate; Cytidine triphosphate; DG(20:5(5Z,8Z,11Z,14Z,17Z)/18:4(6Z,9Z,12Z,15Z)/0:0); Ethanolamine; Hydrogen Ion; L-Serine; O-Phosphoethanolamine; PC(20:5(5Z,8Z,11Z,14Z,17Z)/18:4(6Z,9Z,12Z,15Z)); PE(20:5(5Z,8Z,11Z,14Z,17Z)/18:4(6Z,9Z,12Z,15Z)); Phosphatidylcholine; PS(20:5(5Z,8Z,11Z,14Z,17Z)/18:4(6Z,9Z,12Z,15Z)); Pyrophosphate